S1SBMLmodel (csiharath/Mitocore_Calpainopathy): Proline synthesis
Organism: Homo sapiens
4 reactions and 2 genes.

1. GLU5Km ATP + L-Glutamate --> ADP + L-Glutamyl 5-phosphate (GLU5Km), EC 2.7.2.11
   ATP + L-Glutamate -> ADP + L-Glutamyl 5-phosphate  (mitochondrion)
   Genes: ALDH18A1

2. G5SDym L-Glutamyl 5-phosphate + NADPH + H+ --> L-Glutamate 5-semialdehyde + Orthophosphate + NADP+ (G5SDym), EC 1.2.1.41
   H + NADPH + L-Glutamyl 5-phosphate <-> NADP + Orthophosphate + L-Glutamate 5-semialdehyde  (mitochondrion)
   Genes: ALDH18A1

3. P5CRm (S)-1-Pyrroline-5-carboxylate + NADPH + H+ --> L-Proline + NADP+ (P5CRm), EC 1.5.1.2
   2 H + NADPH + (S)-1-Pyrroline-5-carboxylate -> NADP + L-Proline  (mitochondrion)
   Genes: PYCR1

4. P5CRxm (S)-1-Pyrroline-5-carboxylate + NADH + H+ --> L-Proline + NAD+ (P5CRxm), EC 1.5.1.2
   2 H + NADH + (S)-1-Pyrroline-5-carboxylate -> NAD + L-Proline  (mitochondrion)
   Genes: PYCR1

Genes: ALDH18A1, PYCR1